Treponema_bryantii_NK4A124_[TrebryNK4A124_FD]-draft (thh32/MiMiC2): octanoyl-[acyl-carrier protein] biosynthesis (mitochondria, yeast)
Organism: Treponema bryantii NK4A124
30 reactions and 4 genes.

reaction | equation | compartment | EC | gene rule | PMID
(3R)-3-Hydroxypalmitoyl-[acyl-carrier-protein]:NADP+ oxidoreductase | NADP + R-3-hydroxypalmitoyl-acyl-carrierprotein- <=> H+ + NADPH + 3-oxohexadecanoyl-acp | cytosol | 1.1.1.100 | scaffold00007_168353_167583 | -
(3R)-3-Hydroxyhexanoyl-[acyl-carrier-protein]:NADP+ oxidoreductase | NADP + D-3-Hydroxyhexanoyl-[acp] <=> H+ + NADPH + 3-Oxohexanoyl-[acp] | cytosol | 1.1.1.100 | scaffold00007_168353_167583 | -
(3R)-3-Hydroxybutanoyl-[acyl-carrier protein]:NADP+ oxidoreductase | NADP + (R)-3-Hydroxybutanoyl-[acyl-carrier protein] <=> H+ + NADPH + Acetoacetyl-ACP | cytosol | 1.1.1.100 | scaffold00007_168353_167583 | -
(3R)-3-Hydroxydodecanoyl-[acyl-carrier-protein]:NADP+ oxidoreductase | NADP + D-3-Hydroxydodecanoyl-[acp] <=> H+ + NADPH + 3-oxododecanoyl-acp | cytosol | 1.1.1.100 | scaffold00007_168353_167583 | -
(3R)-3-Hydroxyoctanoyl-[acyl-carrier-protein]:NADP+ oxidoreductase | NADP + (R)-3-Hydroxyoctanoyl-[acyl-carrier protein] <=> H+ + NADPH + 3-oxooctanoyl-acp | cytosol | 1.1.1.100 | scaffold00007_168353_167583 | -
(3R)-3-Hydroxytetradecanoyl-[acyl-carrier-protein]:NADP+ oxidoreductase | NADP + HMA <=> H+ + NADPH + 3-oxotetradecanoyl-acp | cytosol | 1.1.1.100 | scaffold00007_168353_167583 | -
Octanoyl-[acyl-carrier protein]:malonyl-[acyl-carrier-protein] C-acyltransferase (decarboxylating) | H+ + Octanoyl-ACP + Malonyl-acyl-carrierprotein- => CO2 + 3-oxodecanoyl-acp + ACP | cytosol | 2.3.1.179, 2.3.1.41 | scaffold00002_371458_372717 or scaffold00010_36186_34948 or scaffold00018_9878_8634 | -
(3R)-3-Hydroxydecanoyl-[acyl-carrier-protein]:NADP+ oxidoreductase | H+ + NADPH + 3-oxodecanoyl-acp => NADP + (R)-3-Hydroxydecanoyl-[acyl-carrier protein] | cytosol | 1.1.1.100 | scaffold00007_168353_167583 | -
Tetradecanoyl-[acyl-carrier protein]:malonyl-[acyl-carrier-protein] C-acyltransferase (decarboxylating) | H+ + Malonyl-acyl-carrierprotein- + Myristoyl-ACP => CO2 + 3-oxohexadecanoyl-acp + ACP | cytosol | 2.3.1.179, 2.3.1.41 | scaffold00002_371458_372717 or scaffold00010_36186_34948 or scaffold00018_9878_8634 | -
dodecanoyl-[acyl-carrier-protein]:malonyl-[acyl-carrier-protein] C-acyltransferase (decarboxylating) | H+ + Malonyl-acyl-carrierprotein- + Dodecanoyl-ACP => CO2 + 3-oxotetradecanoyl-acp + ACP | cytosol | 2.3.1.179, 2.3.1.41 | scaffold00002_371458_372717 or scaffold00010_36186_34948 or scaffold00018_9878_8634 | -
butyryl-[acyl-carrier protein]:malonyl-[acyl-carrier-protein] C-acyltransferase (decarboxylating) | H+ + Malonyl-acyl-carrierprotein- + Butyryl-ACP => CO2 + 3-Oxohexanoyl-[acp] + ACP | cytosol | 2.3.1.179, 2.3.1.41 | scaffold00002_371458_372717 or scaffold00010_36186_34948 or scaffold00018_9878_8634 | -
Decanoyl-[acyl-carrier protein]:malonyl-[acyl-carrier-protein] C-acyltransferase (decarboxylating) | H+ + Malonyl-acyl-carrierprotein- + Decanoyl-ACP => CO2 + 3-oxododecanoyl-acp + ACP | cytosol | 2.3.1.179, 2.3.1.41 | scaffold00002_371458_372717 or scaffold00010_36186_34948 or scaffold00018_9878_8634 | -
hexanoyl-[acyl-carrier protein]:malonyl-[acyl-carrier-protein] C-acyltransferase (decarboxylating) | H+ + Malonyl-acyl-carrierprotein- + Hexanoyl-ACP => CO2 + 3-oxooctanoyl-acp + ACP | cytosol | 2.3.1.179, 2.3.1.41 | scaffold00002_371458_372717 or scaffold00010_36186_34948 or scaffold00018_9878_8634 | -
3-oxoacyl-[acyl-carrier-protein] synthase (n-C12:1) | H+ + Malonyl-acyl-carrierprotein- + cis-dec-3-enoyl-[acyl-carrier protein] => CO2 + ACP + 3-oxo-cis-dodec-5-enoyl-[acyl-carrier protein] | cytosol | 2.3.1.179, 2.3.1.41 | scaffold00002_371458_372717 or scaffold00010_36186_34948 or scaffold00018_9878_8634 | -
3-oxoacyl-[acyl-carrier-protein] reductase (n-C12:1) | H+ + NADPH + 3-oxo-cis-dodec-5-enoyl-[acyl-carrier protein] <=> NADP + (R)-3-hydroxy-cis-dodec-5-enoyl-[acyl-carrier protein] | cytosol | 1.1.1.100 | scaffold00007_168353_167583 | -
3-oxoacyl-[acyl-carrier-protein] synthase (n-C14:1) | H+ + Malonyl-acyl-carrierprotein- + cis-dodec-5-enoyl-[acyl-carrier protein] => CO2 + ACP + 3-oxo-cis-myristol-7-eoyl-[acyl-carrier protein] | cytosol | 2.3.1.179, 2.3.1.41 | scaffold00002_371458_372717 or scaffold00010_36186_34948 or scaffold00018_9878_8634 | -
3-oxoacyl-[acyl-carrier-protein] reductase (n-C14:1) | H+ + NADPH + 3-oxo-cis-myristol-7-eoyl-[acyl-carrier protein] <=> NADP + (R)-3-hydroxy-cis-myristol-7-eoyl-[acyl-carrier protein] | cytosol | 1.1.1.100 | scaffold00007_168353_167583 | -
3-oxoacyl-[acyl-carrier-protein] synthase (n-C16:1) | H+ + Malonyl-acyl-carrierprotein- + Tetradecenoyl-ACP => CO2 + ACP + 3-oxo-cis-palm-9-eoyl-[acyl-carrier protein] | cytosol | 2.3.1.179, 2.3.1.41 | scaffold00002_371458_372717 or scaffold00010_36186_34948 or scaffold00018_9878_8634 | -
3-oxoacyl-[acyl-carrier-protein] reductase (n-C16:1) | H+ + NADPH + 3-oxo-cis-palm-9-eoyl-[acyl-carrier protein] <=> NADP + (R)-3-hydroxy-cis-palm-9-eoyl-[acyl-carrier protein] | cytosol | 1.1.1.100 | scaffold00007_168353_167583 | -
3-oxoacyl-[acyl-carrier-protein] synthase (n-C18:0) | H+ + Malonyl-acyl-carrierprotein- + Palmitoyl-ACP => CO2 + ACP + 3-Oxooctadecanoyl-[acyl-carrier protein] | cytosol | 2.3.1.179, 2.3.1.41 | scaffold00002_371458_372717 or scaffold00010_36186_34948 or scaffold00018_9878_8634 | -
3-oxoacyl-[acyl-carrier-protein] reductase (n-C18:0) | H+ + NADPH + 3-Oxooctadecanoyl-[acyl-carrier protein] <=> NADP + R-3-Hydroxyoctadecanoyl-acyl-carrierprotein- | cytosol | 1.1.1.100 | scaffold00007_168353_167583 | -
3-oxoacyl-[acyl-carrier-protein] synthase (n-C18:1) | H+ + Malonyl-acyl-carrierprotein- + Hexadecenoyl-ACP => CO2 + ACP + 3-oxo-cis-vacc-11-enoyl-[acyl-carrier protein] | cytosol | 2.3.1.179, 2.3.1.41 | scaffold00002_371458_372717 or scaffold00010_36186_34948 or scaffold00018_9878_8634 | -
3-oxoacyl-[acyl-carrier-protein] reductase (n-C18:1) | H+ + NADPH + 3-oxo-cis-vacc-11-enoyl-[acyl-carrier protein] <=> NADP + (R)-3-hydroxy-cis-vacc-11-enoyl-[acyl-carrier protein] | cytosol | 1.1.1.100 | scaffold00007_168353_167583 | -
b-ketoacyl synthetase (Iso-C14:0) | 12 H+ + 8 NADPH + 4 Malonyl-acyl-carrierprotein- + Iso-C6:0 ACP => 4 CO2 + 4 H2O + 8 NADP + 4 ACP + Iso-C14:0 ACP | cytosol | 2.3.1.179, 2.3.1.41 | scaffold00002_371458_372717 or scaffold00010_36186_34948 or scaffold00018_9878_8634 | -
b-ketoacyl synthetase (Iso-C15:0) | 12 H+ + 8 NADPH + 4 Malonyl-acyl-carrierprotein- + Iso-C7:0 ACP => 4 CO2 + 4 H2O + 8 NADP + 4 ACP + iso-C15:0 ACP | cytosol | 2.3.1.179, 2.3.1.41 | scaffold00002_371458_372717 or scaffold00010_36186_34948 or scaffold00018_9878_8634 | -
b-ketoacyl synthetase (C15:0) | 15 H+ + 10 NADPH + 5 Malonyl-acyl-carrierprotein- + Fatty Acid (n-C5:0 ACP) => 5 CO2 + 5 H2O + 10 NADP + 5 ACP + pentadecanoyl-ACP (n-C15:0ACP) | cytosol | 2.3.1.179, 2.3.1.41 | scaffold00002_371458_372717 or scaffold00010_36186_34948 or scaffold00018_9878_8634 | -
b-ketoacyl synthetase (Iso-C16:0) | 15 H+ + 10 NADPH + 5 Malonyl-acyl-carrierprotein- + Iso-C6:0 ACP => 5 CO2 + 5 H2O + 10 NADP + 5 ACP + Iso-C16:0 ACP | cytosol | 2.3.1.179, 2.3.1.41 | scaffold00002_371458_372717 or scaffold00010_36186_34948 or scaffold00018_9878_8634 | -
b-ketoacyl synthetase (C17:0) | 18 H+ + 12 NADPH + 6 Malonyl-acyl-carrierprotein- + Fatty Acid (n-C5:0 ACP) => 6 CO2 + 6 H2O + 12 NADP + 6 ACP + heptadecanoyl-ACP (n-C17:0ACP) | cytosol | 2.3.1.179, 2.3.1.41 | scaffold00002_371458_372717 or scaffold00010_36186_34948 or scaffold00018_9878_8634 | -
MALONYL-ACPDECARBOX-RXN | H+ + Malonyl-acyl-carrierprotein- => CO2 + Acetyl-ACP | cytosol | 2.3.1.179, 2.3.1.41 | scaffold00002_371458_372717 or scaffold00010_36186_34948 or scaffold00018_9878_8634 | -
Acyl-[acyl-carrier-protein]:malonyl-[acyl-carrier-protein] C-acyltransferase (decarboxylating) | H+ + Malonyl-acyl-carrierprotein- + Acetyl-ACP => CO2 + Acetoacetyl-ACP + ACP | cytosol | 2.3.1.179, 2.3.1.41 | scaffold00002_371458_372717 or scaffold00010_36186_34948 or scaffold00018_9878_8634 | -

Genes: scaffold00007_168353_167583, scaffold00002_371458_372717, scaffold00010_36186_34948, scaffold00018_9878_8634